One subsystem of 360115.5 (emmamglass/PATHGENN), a genome-scale metabolic model of Coxiella burnetii RSA 331: 5 reactions and 5 genes.
The model file names no subsystems; reactions are grouped by the subsystem or pathway that their identifiers have in BiGG, VMH, KEGG or MetaCyc, so a group may be only a fragment of its pathway.
Gene identifiers with a prefix, such as cbs:COXBURSA331_A1557, appear to be sequence matches in KEGG and can belong to other species.

reaction | equation | compartment | EC | gene rule | PMID
Itaconate--CoA ligase (ADP-forming) | Itaconate + ATP + CoA <-> Itaconyl-CoA + ADP + Phosphate | cytosol | 6.2.1.5 | cbs:COXBURSA331_A1557 or cbs:COXBURSA331_A1556 | -
(3S)-Citramalyl-Coa Hydro-Lyase (Itaconyl-Coa-Forming) | L-Citramalyl-CoA <-> H2O + Itaconyl-CoA | cytosol | 4.2.1.56 | cbs:COXBURSA331_A0480 | -
Succinyl-CoA:citramalate CoA-transferase | Succinyl-CoA + Itaconate <-> Succinate + Itaconyl-CoA | cytosol | 2.8.3.20, 2.8.3.7 | llg:44548918_02119 | -
Succinyl-CoA:citramalate CoA-transferase | S-Citramalate + Succinyl-CoA <-> Succinate + L-Citramalyl-CoA | cytosol | 2.8.3.7 | llg:44548918_02119 | -
(3S)-Citramalyl-Coa Pyruvate-Lyase (Acetyl-Coa-Forming) | L-Citramalyl-CoA <-> Pyruvate + Acetyl-CoA | cytosol | 4.1.3.24, 4.1.3.25 | cbc:CbuK_0565 | -

Genes: cbs:COXBURSA331_A1557, cbs:COXBURSA331_A1556, cbs:COXBURSA331_A0480, llg:44548918_02119, cbc:CbuK_0565

Subsystem: C5-Branched dibasic acid metabolism